Pathway: Degradation of aromatic compounds - Deinococcus geothermalis
KEGG pathway dge01220
Organism: Deinococcus geothermalis (Prokaryotes > Bacteria > Deinococcota > Deinococcus)
Projected from a reference pathway through KEGG orthologs, so not all of it need apply to this organism.
Class: Pathway map

Homoprotocatechuate degradation, homoprotocatechuate => 2-oxohept-3-enedioate (module M00533, partly present)
(1) 3,4-Dihydroxyphenylacetate => 2-Hydroxy-5-carboxymethylmuconate semialdehyde. Reaction R03303. No gene is listed for this step.
(2) 2-Hydroxy-5-carboxymethylmuconate semialdehyde => 5-Carboxymethyl-2-hydroxymuconate. 2-Hydroxy-5-carboxymethylmuconate semialdehyde + NAD+ + H2O <=> 5-Carboxymethyl-2-hydroxymuconate + NADH + H+ (R04418, EC 1.2.1.60). Catalysed by 5-carboxymethyl-2-hydroxymuconic-semialdehyde dehydrogenase: Dgeo_2416.
(3) 5-Carboxymethyl-2-hydroxymuconate => 5-Carboxy-2-oxohept-3-enedioate. Reaction R04379. No gene is listed for this step.
(4) 5-Carboxy-2-oxohept-3-enedioate => 2-Hydroxyhepta-2,4-dienedioate. 5-Carboxy-2-oxohept-3-enedioate <=> 2-Hydroxyhepta-2,4-dienedioate + CO2 (R04380, EC 4.1.1.68). Catalysed by 5-oxopent-3-ene-1,2,5-tricarboxylate decarboxylase / 2-hydroxyhepta-2,4-diene-1,7-dioate isomerase: Dgeo_2413.
(5) 2-Hydroxyhepta-2,4-dienedioate => 2-Oxohept-3-enedioate. 2-Oxohept-3-enedioate <=> 2-Hydroxyhepta-2,4-dienedioate (R04134, EC 5.3.3.-). Catalysed by 5-oxopent-3-ene-1,2,5-tricarboxylate decarboxylase / 2-hydroxyhepta-2,4-diene-1,7-dioate isomerase: Dgeo_2413.

Further reactions
* Catechol => 2-Hydroxymuconate semialdehyde. Catechol + Oxygen <=> 2-Hydroxymuconate semialdehyde (R00816, EC 1.13.11.2). Catalysed by catechol 2,3-dioxygenase: Dgeo_0454.
* 4-Methylcatechol => 2-Hydroxy-5-methyl-cis,cis-muconic semialdehyde. 4-Methylcatechol + Oxygen <=> 2-Hydroxy-5-methyl-cis,cis-muconic semialdehyde (R05295, EC 1.13.11.2). Catalysed by catechol 2,3-dioxygenase: Dgeo_0454.
* trans-Cinnamate => cis-3-(3-Carboxyethenyl)-3,5-cyclohexadiene-1,2-diol. trans-Cinnamate + Oxygen + NADH + H+ <=> cis-3-(3-Carboxyethenyl)-3,5-cyclohexadiene-1,2-diol + NAD+ (R06783, EC 1.14.12.19). Catalysed by 3-phenylpropionate/trans-cinnamate dioxygenase ferredoxin component: Dgeo_0455.
* 2-Oxo-2,3-dihydrofuran-5-acetate => 3-Oxoadipate. 2-Oxo-2,3-dihydrofuran-5-acetate + H2O <=> 3-Oxoadipate (R02991, EC 3.1.1.24). Catalysed by 3-oxoadipate enol-lactonase: Dgeo_2404; 3-oxoadipate enol-lactonase / 4-carboxymuconolactone decarboxylase: Dgeo_2388.
* 3,4-Dihydroxybenzoate => 3-Carboxy-cis,cis-muconate. 3,4-Dihydroxybenzoate + Oxygen <=> 3-Carboxy-cis,cis-muconate (R01631, EC 1.13.11.3). Catalysed by protocatechuate 3,4-dioxygenase, alpha subunit: Dgeo_2386; protocatechuate 3,4-dioxygenase, beta subunit: Dgeo_2387.
* 3-Carboxy-cis,cis-muconate => 2-Carboxy-2,5-dihydro-5-oxofuran-2-acetate. 2-Carboxy-2,5-dihydro-5-oxofuran-2-acetate <=> 3-Carboxy-cis,cis-muconate (R03307, EC 5.5.1.2). Catalysed by 3-carboxy-cis,cis-muconate cycloisomerase: Dgeo_2385.
* 2-Carboxy-2,5-dihydro-5-oxofuran-2-acetate => 2-Oxo-2,3-dihydrofuran-5-acetate. 2-Carboxy-2,5-dihydro-5-oxofuran-2-acetate <=> 2-Oxo-2,3-dihydrofuran-5-acetate + CO2 (R03470, EC 4.1.1.44). Catalysed by 4-carboxymuconolactone decarboxylase: Dgeo_0717; 3-oxoadipate enol-lactonase / 4-carboxymuconolactone decarboxylase: Dgeo_2388.
* 4-Hydroxybenzoate => 3,4-Dihydroxybenzoate. 4-Hydroxybenzoate + Oxygen + NADPH + H+ <=> 3,4-Dihydroxybenzoate + NADP+ + H2O (R01298, EC 1.14.13.2). Catalysed by p-hydroxybenzoate 3-monooxygenase: Dgeo_2382.
* 2,3-Dihydroxytoluene => 2-Hydroxy-6-keto-2,4-heptadienoate. 2,3-Dihydroxytoluene + Oxygen <=> 2-Hydroxy-6-keto-2,4-heptadienoate (R04089, EC 1.13.11.2). Catalysed by catechol 2,3-dioxygenase: Dgeo_0454.
* Phenol => 4-Hydroxybenzoate. 4-Hydroxybenzoate <=> Phenol + CO2 (R01238, EC 4.1.1.61). Catalysed by flavin prenyltransferase: Dgeo_0182.
* 4-Hydroxyphenylacetate => 3,4-Dihydroxyphenylacetate. 4-Hydroxyphenylacetate + Oxygen + NADH + H+ <=> 3,4-Dihydroxyphenylacetate + NAD+ + H2O (R02698, EC 1.14.14.9). Catalysed by 4-hydroxyphenylacetate 3-monooxygenase: Dgeo_2418.
* 3-Vinylcatechol => 2-Hydroxy-6-oxoocta-2,4,7-trienoate. 3-Vinylcatechol + Oxygen <=> 2-Hydroxy-6-oxoocta-2,4,7-trienoate (R05404, EC 1.13.11.2). Catalysed by catechol 2,3-dioxygenase: Dgeo_0454.
* Phenylpropanoate => cis-3-(Carboxy-ethyl)-3,5-cyclo-hexadiene-1,2-diol. Phenylpropanoate + Oxygen + NADH + H+ <=> cis-3-(Carboxy-ethyl)-3,5-cyclo-hexadiene-1,2-diol + NAD+ (R06782, EC 1.14.12.19). Catalysed by 3-phenylpropionate/trans-cinnamate dioxygenase ferredoxin component: Dgeo_0455.
